Fatty Acid Degradation in Bacteroides ovatus
Subsystem of 1912896.5 (emmamglass/ProbioticsAndWomensHealth), a genome-scale metabolic model of Bacteroides ovatus. It holds 5 reactions and 5 genes.
The model file names no subsystems; reactions are grouped by the subsystem or pathway that their identifiers have in BiGG, VMH, KEGG or MetaCyc, so a group may be only a fragment of its pathway.
Gene identifiers with a prefix, such as bfr:BF1290, appear to be sequence matches in KEGG and can belong to other species.

- 1-Alcohol + NAD <-> RCHO + NADH + H+ in the cytosol. primary_alcohol:NAD+ oxidoreductase (EC 1.1.1.1, 1.1.1.71), encoded by bfr:BF1290 or bvu:BVU_0760.
- FAD + Butyryl-CoA <-> Crotonyl-CoA + FADH2 in the cytosol. Butanoyl-CoA:oxygen 2-oxidoreductase (EC 1.3.3.6, 1.3.8.1, 1.3.99.-), encoded by laj:A0128_11770 or dml:Dmul_11600 or ctc:CTC_01387.
- (2E)-Dodecenoyl-CoA + FADH2 -> Lauroyl-CoA + FAD in the cytosol. Lauroyl-CoA:(acceptor) 2,3-oxidoreductase (EC 1.3.3.6, 1.3.99.-, 1.3.99.13), encoded by laj:A0128_11770 or dml:Dmul_11600.
- (2E)-Octenoyl-CoA + FADH2 -> Octanoyl-CoA + FAD in the cytosol. Octanoyl-CoA:oxygen 2-oxidoreductase (EC 1.3.3.6, 1.3.99.-, 1.3.99.13), encoded by laj:A0128_11770 or dml:Dmul_11600.
- (2E)-Decenoyl-CoA + FADH2 -> Decanoyl-CoA + FAD in the cytosol. Decanoyl-CoA:(acceptor) 2,3-oxidoreductase (EC 1.3.3.6, 1.3.99.-, 1.3.99.13), encoded by laj:A0128_11770 or dml:Dmul_11600.

Genes: bfr:BF1290, bvu:BVU_0760, laj:A0128_11770, dml:Dmul_11600, ctc:CTC_01387